Model Exported from COBRA Toolbox (emilpaulitz/PCM): MetaCyc:Calvin-Benson-Bassham cycle
Organism: Arabidopsis thaliana
11 reactions and 20 genes.

1. D-Fructose-1,6-bisphosphate 1-phosphohydrolase, EC 3.1.3.11
   H2O, water + Fructose 1,6-bisphosphate -> Orthophosphate + 2 H+, proton + D-Fructose 6-phosphate  (chloroplast)
   Genes: HCEF1

2. D-glyceraldehyde-3-phosphate:NADP+ oxidoreductase (phosphorylating), EC 1.2.1.13, 1.2.1.59
   NADPH + H+, proton + 3-Phospho-D-glyceroyl phosphate -> NADP+ + Orthophosphate + Glyceraldehyde 3-phosphate  (chloroplast)
   Genes: (GAPA-2 and GAPB) or (GAPB and GAPA)

3. D-glyceraldehyde-3-phosphate aldose-ketose-isomerase, EC 5.3.1.1
   Glyceraldehyde 3-phosphate <-> Dihydroxyacetone phosphate  (chloroplast)
   Genes: TIM

4. D-fructose-1,6-bisphosphate D-glyceraldehyde-3-phosphate-lyase (glycerone-phosphate-forming), EC 4.1.2.13
   Fructose 1,6-bisphosphate <-> 4 H+, proton + Dihydroxyacetone phosphate + Glyceraldehyde 3-phosphate  (chloroplast)
   Genes: PDE345 or FBA1 or FBA2

5. D-Fructose 6-phosphate:D-glyceraldehyde-3-phosphate glycolaldehyde transferase, EC 2.2.1.1
   D-Fructose 6-phosphate + Glyceraldehyde 3-phosphate <-> 2 H+, proton + Xylulose 5-phosphate + Erythrose 4-phosphate  (chloroplast)
   Genes: AT2G45290 or AT3G60750

6. D-Ribulose-5-phosphate 3-epimerase, EC 5.1.3.1
   Ribulose 5-phosphate <-> Xylulose 5-phosphate  (chloroplast)
   Genes: RPE

7. sedoheptulose 1,7-bisphosphate D-glyceraldehyde-3-phosphate-lyase, EC 4.1.2.13
   Sedoheptulose 1,7-bisphosphate <-> Dihydroxyacetone phosphate + Erythrose 4-phosphate  (chloroplast)
   Genes: PDE345 or FBA1 or FBA2

8. Sedoheptulose 1,7-bisphosphate 1-phosphohydrolase, EC 3.1.3.11, 3.1.3.37
   H2O, water + Sedoheptulose 1,7-bisphosphate -> Orthophosphate + Sedoheptulose 7-phosphate  (chloroplast)
   Genes: SBPASE

9. Ru5P kinase, EC 2.7.1.19
   Adenosine 5-triphosphate + Ribulose 5-phosphate -> Adenosine 5-diphosphate + H+, proton + Ribulose 1,5-bisphosphate  (chloroplast)
   Genes: PRK

10. ATP:3-phospho-D-glycerate 1-phosphotransferase, EC 2.7.2.3
   Adenosine 5-triphosphate + 3-Phosphoglycerate <-> Adenosine 5-diphosphate + 3-Phospho-D-glyceroyl phosphate  (chloroplast)
   Genes: AT1G56190 or PGK1

11. RuBisCO, EC 4.1.1.39
   H2O, water + CO2, carbon dioxide + Ribulose 1,5-bisphosphate -> 2 H+, proton + 2 3-Phosphoglycerate  (chloroplast)
   Genes: (rbcL and RBCS1A) or (rbcL and RBCS3B) or (rbcL and RBCS2B) or (rbcL and RBCS1B)